One subsystem of Path2Models BMID000000140335, a genome-scale metabolic model of Prochlorococcus marinus (strain SARG / CCMP1375 / SS120): 1 reaction and 3 genes.
The model assigns no subsystems; reactions are grouped by the KEGG pathway of their KEGG reaction, so a group may be only a fragment of its pathway. Arrows are two-way because the pipeline did not curate directions.

- sedoheptulose 7-phosphate(2-) + 1-deoxy-1-imino-D-erythrose 4-phosphate <=> 3-amino-3-deoxy-D-fructose 6-phosphate + D-ribose 5-phosphate in the intracellular. sedoheptulose-7-phosphate:D-glyceraldehyde-3-phosphate glycolaldehydetransferase (EC 2.2.1.-, 2.2.1.1), encoded by Pro1280 or Pro1281 or Pro1770.

Subsystem: Biosynthesis of ansamycins